One subsystem of KBase model GCF_000317935.1, a genome-scale metabolic model of Bordetella parapertussis Bpp5: 18 reactions and 12 genes.
The model file names no subsystems; reactions are grouped by the subsystem or pathway that their identifiers have in BiGG, VMH, KEGG or MetaCyc, so a group may be only a fragment of its pathway.

reaction | equation | compartment | EC | gene rule | PMID
phosphoenolpyruvate:D-arabinose-5-phosphate C-(1-carboxyvinyl)transferase (phosphate-hydrolysing, 2-carboxy-2-oxoethyl-forming) | H2O + Phosphoenolpyruvate + D-Arabinose5-phosphate => Phosphate + 3-Deoxy-D-manno-octulosonate8-phosphate | cytosol | 2.5.1.55, 4.1.2.16 | BN117_3218 | -
3-Deoxy-D-manno-octulosonate-8-phosphate 8-phosphohydrolase | H2O + 3-Deoxy-D-manno-octulosonate8-phosphate => Phosphate + KDO | cytosol | 3.1.3.45 | BN117_4103 | -
CTP:3-deoxy-D-manno-octulosonate cytidylyltransferase | CTP + KDO => PPi + H+ + CMP-KDO | cytosol | 2.7.7.38 | BN117_1886 | -
CMP-3-deoxy-D-manno-oct-2-ulosonate:lipid IVA 3-deoxy-D-manno-oct-2-ulosonate transferase | CMP-KDO + Lipid IV(A) => CMP + H+ + KDO-lipid IV(A) | cytosol | 2.4.99.12 | - | -
CMP-3-deoxy-D-manno-oct-2-ulosonate:(KDO)-lipid IVA 3-deoxy-D-manno-oct-2-ulosonate transferase | CMP-KDO + KDO-lipid IV(A) => CMP + H+ + kdo2-lipid iva | cytosol | 2.4.99.13 | - | -
Endotoxin Synthesis (lauroyl transferase) | kdo2-lipid iva + Dodecanoyl-ACP => Lauroyl-KDO2-lipid IV(A) + ACP | cytosol | 2.3.1.-, 2.3.1.241 | BN117_0189 and BN117_0190 | -
Endotoxin Synthesis (myristoyl transferase) | Lauroyl-KDO2-lipid IV(A) + Myristoyl-ACP => kdo2-lipid a + ACP | cytosol | 2.3.1.- | - | -
(R)-3-Hydroxytetradecanoly-[acyl-carrier-protein]:UDP-N-acetyl-glucosamine 3-O-(3-hydroxytetradecanoyl)transferase | UDP-N-acetylglucosamine + H+ + HMA => UDP-3-O-(beta-hydroxymyristoyl)-N-acetylglucosamine + ACP | cytosol | 2.3.1.129 | BN117_2450 | -
UDP-3-O-[(3R)-3-hydroxymyristoyl]-N-acetylglucosamine amidohydrolase | H2O + UDP-3-O-(beta-hydroxymyristoyl)-N-acetylglucosamine <=> Acetate + UDP-3-O-(beta-hydroxymyristoyl)-D-glucosamine | cytosol | 3.5.1.108 | BN117_0938 | -
(3R)-3-hydroxymyristoyl-[acyl-carrier protein]:UDP-3-O-[(3R)-3-hydroxymyristoyl]-alpha-D-glucosamine N-acetyltransferase | UDP-3-O-(beta-hydroxymyristoyl)-D-glucosamine + HMA => UDP-2,3-bis(3-hydroxytetradecanoyl)glucosamine + ACP | cytosol | 2.3.1.191 | BN117_2448 | -
UDP-2,3-bis(3-hydroxytetradecanoyl)glucosamine:2,3-bis-(3-hydroxytetradecanoyl)-alpha-D-glucosaminyl-1-phosphate 2,3-bis(3-hydroxytetradecanoyl)-glucosaminyltransferase | UDP-2,3-bis(3-hydroxytetradecanoyl)glucosamine + Lipid X <=> UDP + Lipid A disaccharide | cytosol | 2.4.1.182 | BN117_2451 | -
ATP:2,3,2',3'-tetrakis(3-hydroxytetradecanoyl)-D-glucosaminyl-beta-D-1,6-glucosaminyl-alpha-phosphate 4-O'-phosphotransferase | ATP + Lipid A disaccharide <=> ADP + H+ + Lipid IV(A) | cytosol | 2.7.1.130 | BN117_1888 | -
UDP-2,3-bis[(3R)-3-hydroxymyristoyl]-alpha-D-glucosamine 2,3-bis[(3R)-3-hydroxymyristoyl]-beta-D-glucosaminyl 1-phosphate phosphohydrolase | H2O + UDP-2,3-bis(3-hydroxytetradecanoyl)glucosamine => 2 H+ + UMP + Lipid X | cytosol | 3.6.1.54 | BN117_1435 | -
D-glycero-beta-D-manno-heptose-7-phosphate aldose-ketose-isomerase | Sedoheptulose7-phosphate => D-Glycero-D-manno-heptose7-phosphate | cytosol | 5.3.1.28 | - | -
ATP:D-glycero-beta-D-manno-heptose 7-phosphate 1-phosphotransferase | ATP + D-Glycero-D-manno-heptose7-phosphate => ADP + H+ + D-Glycero-D-manno-heptose1-7-bisphosphate | cytosol | 2.7.1.167 | - | -
D-glycero-beta-D-manno-heptose 1,7-bisphosphate 7-phosphohydrolase | H2O + D-Glycero-D-manno-heptose1-7-bisphosphate => Phosphate + D-Glycero-D-manno-heptose1-phosphate | cytosol | 3.1.3.82 | - | -
ATP:D-glycero-beta-D-manno-heptose 1-phosphate adenylyltransferase | ATP + D-Glycero-D-manno-heptose1-phosphate => PPi + ADP-D-glycero-D-manno-heptose | cytosol | 2.7.7.70 | - | -
ADP-D-glycero-D-manno-heptose 6-epimerase | ADP-D-glycero-D-manno-heptose <=> ADP-L-glycero-D-manno-heptose | cytosol | 5.1.3.20 | BN117_1663 | -

Subsystem: Lipopolysaccharide biosynthesis